One subsystem of kegg_model (ArnaudBelcour/kegg2bipartitegraph), a genome-scale metabolic model of an organism or community that the file does not name: 4 reactions and 4 genes.

reaction | equation | compartment | EC | gene rule | PMID
R13576 | Citrate + L-Serine + ATP → O-Citrylserine + Diphosphate + AMP | cytosol | - | K28704 | -
R13577 | O-Citrylserine → N-Citryl-ethanolamine + CO2 | cytosol | - | K28705 | -
R13583 | N-Citryl-ethanolamine + L-Alanine + ATP → Alanyl-O-citryl-aminoehanol + Orthophosphate + ADP | cytosol | - | K28706 | -
R13584 | Alanyl-O-citryl-aminoehanol + 2-Oxoglutarate + ATP → Vibrioferrin + Diphosphate + AMP | cytosol | - | K28707 | -

Subsystem: Vibrioferrin biosynthesis, serine + citrate => vibrioferrin